# Carbon metabolism - Pantoea phytostimulans
KEGG pathway pphi01200
Organism: Pantoea phytostimulans (Prokaryotes > Bacteria > Enterobacteria > Pantoea)
Projected from a reference pathway through KEGG orthologs, so not all of it need apply to this organism.
Only part of this genome's gene assignments is listed here.
Class: Pathway map

Carbon metabolism is the most basic aspect of life. This map presents an overall view of central carbon metabolism, where the number of carbons is shown for each compound denoted by a circle, excluding a cofactor (CoA, CoM, THF, or THMPT) that is replaced by an asterisk. The map contains carbon utilization pathways of glycolysis (map00010), pentose phosphate pathway (map00030), and citrate cycle (map00020), and six known carbon fixation pathways (map00710 and map00720) as well as some pathways of methane metabolism (map00680). The six carbon fixation pathways are: (1) reductive pentose phosphate cycle (Calvin cycle) in plants and cyanobacteria that perform oxygenic photosynthesis, (2) reductive citrate cycle in photosynthetic green sulfur bacteria and some chemolithoautotrophs, (3) 3-hydroxypropionate bi-cycle in photosynthetic green nonsulfur bacteria, two variants of 4-hydroxybutyrate pathways in Crenarchaeota called (4) hydroxypropionate-hydroxybutyrate cycle and (5) dicarboxylate-hydroxybutyrate cycle, and (6) reductive acetyl-CoA pathway in methanogenic bacteria.

## Glycolysis (Embden-Meyerhof pathway), glucose => pyruvate (module M00001, complete in this genome)
1. alpha-D-Glucose => alpha-D-Glucose 6-phosphate. ATP + alpha-D-Glucose <=> ADP + alpha-D-Glucose 6-phosphate (R01786, EC 2.7.1.2). Catalysed by glucokinase: glk (ACF2G4_09085); glucokinase: ACF2G4_19885.
2. alpha-D-Glucose 6-phosphate <=> D-Fructose 6-phosphate (R13199, EC 5.3.1.9). Catalysed by glucose-6-phosphate isomerase: pgi (ACF2G4_15785).
3. D-Fructose 6-phosphate => D-Fructose 1,6-bisphosphate. Reaction R00756 or R05805.
4. D-Fructose 1,6-bisphosphate <=> Glycerone phosphate + D-Glyceraldehyde 3-phosphate (R01068, EC 4.1.2.13). Catalysed by fructose-bisphosphate aldolase, class I: fbaB (ACF2G4_08040).
5. Glycerone phosphate <=> D-Glyceraldehyde 3-phosphate. D-Glyceraldehyde 3-phosphate <=> Glycerone phosphate (R01015, EC 5.3.1.1). Catalysed by triosephosphate isomerase (TIM): ACF2G4_10760.
6. D-Glyceraldehyde 3-phosphate <=> 3-Phospho-D-glyceroyl phosphate. D-Glyceraldehyde 3-phosphate + Orthophosphate + NAD+ <=> 3-Phospho-D-glyceroyl phosphate + NADH + H+ (R01061, EC 1.2.1.12). Catalysed by glyceraldehyde 3-phosphate dehydrogenase (phosphorylating): gapA (ACF2G4_06195).
7. 3-Phospho-D-glyceroyl phosphate <=> 3-Phospho-D-glycerate. ATP + 3-Phospho-D-glycerate <=> ADP + 3-Phospho-D-glyceroyl phosphate (R01512, EC 2.7.2.3). Catalysed by phosphoglycerate kinase: pgk (ACF2G4_10890).
8. 3-Phospho-D-glycerate <=> 2-Phospho-D-glycerate. 2-Phospho-D-glycerate <=> 3-Phospho-D-glycerate (R01518, EC 5.4.2.11). Catalysed by 2,3-bisphosphoglycerate-dependent phosphoglycerate mutase: gpmA (ACF2G4_01760); 2,3-bisphosphoglycerate-dependent phosphoglycerate mutase: gpmB (ACF2G4_17405).
9. 2-Phospho-D-glycerate <=> Phosphoenolpyruvate. 2-Phospho-D-glycerate <=> Phosphoenolpyruvate + H2O (R00658, EC 4.2.1.11). Catalysed by enolase 1/2/3: eno (ACF2G4_10395).
10. Phosphoenolpyruvate => Pyruvate. ATP + Pyruvate <=> ADP + Phosphoenolpyruvate (R00200, EC 2.7.1.40). Catalysed by pyruvate kinase: pykF (ACF2G4_04290), pyk (ACF2G4_06615).

## Citrate cycle, second carbon oxidation, 2-oxoglutarate => oxaloacetate (module M00011, complete in this genome)
1. 2-Oxoglutarate + Enzyme N6-(lipoyl)lysine => [Dihydrolipoyllysine-residue succinyltransferase] S-succinyldihydrolipoyllysine. 2-Oxoglutarate + Thiamin diphosphate <=> 3-Carboxy-1-hydroxypropyl-ThPP + CO2 (R00621, EC 1.2.4.2). Catalysed by 2-oxoglutarate dehydrogenase E1 component: sucA (ACF2G4_01620). Then: 3-Carboxy-1-hydroxypropyl-ThPP + Enzyme N6-(lipoyl)lysine <=> [Dihydrolipoyllysine-residue succinyltransferase] S-succinyldihydrolipoyllysine + Thiamin diphosphate (R03316, EC 1.2.4.2). Catalysed by 2-oxoglutarate dehydrogenase E1 component: sucA. Alternatively: 2-Oxoglutarate + Enzyme N6-(lipoyl)lysine <=> [Dihydrolipoyllysine-residue succinyltransferase] S-succinyldihydrolipoyllysine + CO2 (R01700, EC 1.2.4.2). Catalysed by 2-oxoglutarate dehydrogenase E1 component: sucA.
2. [Dihydrolipoyllysine-residue succinyltransferase] S-succinyldihydrolipoyllysine => Succinyl-CoA + Enzyme N6-(dihydrolipoyl)lysine. Succinyl-CoA + Enzyme N6-(dihydrolipoyl)lysine <=> CoA + [Dihydrolipoyllysine-residue succinyltransferase] S-succinyldihydrolipoyllysine (R02570, EC 2.3.1.61). Catalysed by 2-oxoglutarate dehydrogenase E2 component (dihydrolipoamide succinyltransferase): odhB (ACF2G4_01625).
3. Enzyme N6-(dihydrolipoyl)lysine => Enzyme N6-(lipoyl)lysine. Enzyme N6-(dihydrolipoyl)lysine + NAD+ <=> Enzyme N6-(lipoyl)lysine + NADH + H+ (R07618, EC 1.8.1.4). Catalysed by dihydrolipoyl dehydrogenase: lpdA (ACF2G4_17850).
4. Succinyl-CoA <=> Succinate. ATP + Succinate + CoA <=> ADP + Orthophosphate + Succinyl-CoA (R00405, EC 6.2.1.5). Catalysed by succinyl-CoA synthetase alpha subunit: sucD (ACF2G4_01635); succinyl-CoA synthetase beta subunit: sucC (ACF2G4_01630).
5. Succinate <=> Fumarate. Quinone + Succinate <=> Hydroquinone + Fumarate (R02164, EC 1.3.5.1). Catalysed by succinate dehydrogenase flavoprotein subunit: sdhA (ACF2G4_01610); succinate dehydrogenase iron-sulfur subunit: ACF2G4_01615; succinate dehydrogenase cytochrome b subunit: sdhC (ACF2G4_01600); succinate dehydrogenase membrane anchor subunit: sdhD (ACF2G4_01605).
6. Fumarate <=> (S)-Malate. (S)-Malate <=> Fumarate + H2O (R01082, EC 4.2.1.2). Catalysed by fumarate hydratase, class I: fumA (ACF2G4_19975); fumarate hydratase, class II: fumC (ACF2G4_04745).
7. (S)-Malate => Oxaloacetate. (S)-Malate + NAD+ <=> Oxaloacetate + NADH + H+ (R00342, EC 1.1.1.37). Catalysed by malate dehydrogenase: mdh (ACF2G4_12170). Alternatively: (S)-Malate + Quinone <=> Oxaloacetate + Hydroquinone (R00361, EC 1.1.5.4). Catalysed by malate dehydrogenase (quinone): mqo (ACF2G4_13610), mqo (ACF2G4_20005).

## Pentose phosphate pathway, non-oxidative phase, fructose-6P => ribose-5P (module M00007, complete in this genome)
1. D-Fructose 6-phosphate + D-Glyceraldehyde 3-phosphate <=> D-Erythrose 4-phosphate + D-Xylulose 5-phosphate (R01067, EC 2.2.1.1). Catalysed by transketolase: tkt (ACF2G4_09305).
2. D-Erythrose 4-phosphate + D-Fructose 6-phosphate <=> Sedoheptulose 7-phosphate + D-Glyceraldehyde 3-phosphate. Sedoheptulose 7-phosphate + D-Glyceraldehyde 3-phosphate <=> D-Erythrose 4-phosphate + D-Fructose 6-phosphate (R08575, EC 2.2.1.2). Catalysed by transaldolase: tal (ACF2G4_09300), tal (ACF2G4_10780), tal (ACF2G4_17455).
3. Sedoheptulose 7-phosphate + D-Glyceraldehyde 3-phosphate <=> D-Ribose 5-phosphate + D-Xylulose 5-phosphate (R01641, EC 2.2.1.1). Catalysed by transketolase: tkt.
4. D-Xylulose 5-phosphate <=> D-Ribulose 5-phosphate. D-Ribulose 5-phosphate <=> D-Xylulose 5-phosphate (R01529, EC 5.1.3.1). Catalysed by ribulose-phosphate 3-epimerase: rpe (ACF2G4_12800).
5. D-Ribulose 5-phosphate <=> D-Ribose 5-phosphate. D-Ribose 5-phosphate <=> D-Ribulose 5-phosphate (R01056, EC 5.3.1.6). Catalysed by ribose 5-phosphate isomerase A: rpiA (ACF2G4_10860); ribose 5-phosphate isomerase B: rpiB (ACF2G4_10775).

## Glycine cleavage system (module M00621, complete in this genome)
1. Glycine + Lipoylprotein <=> [Protein]-S8-aminomethyldihydrolipoyllysine + CO2 (R03425, EC 1.4.4.2). Catalysed by glycine cleavage system P protein (glycine dehydrogenase): gcvP (ACF2G4_10805).
2. [Protein]-S8-aminomethyldihydrolipoyllysine + Tetrahydrofolate <=> Dihydrolipoylprotein + 5,10-Methylenetetrahydrofolate + Ammonia (R04125, EC 2.1.2.10). Catalysed by glycine cleavage system T protein (aminomethyltransferase): gcvT (ACF2G4_10815).
3. Dihydrolipoylprotein => Lipoylprotein. Dihydrolipoylprotein + NAD+ <=> Lipoylprotein + NADH + H+ (R03815, EC 1.8.1.4). Catalysed by dihydrolipoyl dehydrogenase: lpdA.
4. From the substrate of step 2: Glycine + Tetrahydrofolate => Ammonia + 5,10-Methylenetetrahydrofolate. Glycine + Tetrahydrofolate + NAD+ <=> 5,10-Methylenetetrahydrofolate + Ammonia + CO2 + NADH + H+ (R01221, EC 1.4.1.27). Catalysed by glycine cleavage system P protein (glycine dehydrogenase): gcvP; dihydrolipoyl dehydrogenase: lpdA; glycine cleavage system T protein (aminomethyltransferase): gcvT; glycine cleavage system H protein: gcvH (ACF2G4_10810).

## Glyoxylate cycle (module M00012, complete in this genome)
1. Acetyl-CoA + Oxaloacetate <=> Citrate. Reaction R00351.
2. Citrate => cis-Aconitate. Citrate <=> cis-Aconitate + H2O (R01325, EC 4.2.1.3). Catalysed by aconitate hydratase 2 / 2-methylisocitrate dehydratase: acnB (ACF2G4_17865); aconitate hydratase A / 2-methylisocitrate dehydratase: acnA (ACF2G4_05895).
3. cis-Aconitate => Isocitrate. Isocitrate <=> cis-Aconitate + H2O (R01900, EC 4.2.1.3). Catalysed by aconitate hydratase 2 / 2-methylisocitrate dehydratase: acnB; aconitate hydratase A / 2-methylisocitrate dehydratase: acnA.
4. Isocitrate => Glyoxylate. Isocitrate <=> Succinate + Glyoxylate (R00479, EC 4.1.3.1). Catalysed by isocitrate/methylisocitrate lyase: aceA (ACF2G4_15745).
5. Acetyl-CoA + Glyoxylate <=> (S)-Malate. (S)-Malate + CoA <=> Acetyl-CoA + H2O + Glyoxylate (R00472, EC 2.3.3.9). Catalysed by malate synthase: aceB (ACF2G4_15740).
6. (S)-Malate <=> Oxaloacetate. Reaction R00342 (mdh), as in step 7 of module M00011.

## Cysteine biosynthesis, serine => cysteine (module M00021, complete in this genome)
1. L-Serine => O-Acetyl-L-serine. L-Serine + Acetyl-CoA <=> O-Acetyl-L-serine + CoA (R00586, EC 2.3.1.30). Catalysed by serine O-acetyltransferase: cysE (ACF2G4_13965).
2. O-Acetyl-L-serine + Hydrogen sulfide => L-Cysteine. O-Acetyl-L-serine + Hydrogen sulfide <=> L-Cysteine + Acetate (R00897, EC 2.5.1.47). Catalysed by cysteine synthase: cysK (ACF2G4_09215).

## Citrate cycle, first carbon oxidation, oxaloacetate => 2-oxoglutarate (module M00010, complete in this genome)
1. Oxaloacetate + Acetyl-CoA <=> Citrate. Reaction R00351.
2. Citrate => Isocitrate. Reaction R01325 (acnB, acnA), as in step 2 of module M00012. Then: Reaction R01900 (acnB, acnA), as in step 3 of module M00012. Alternatively: Citrate <=> Isocitrate (R01324, EC 4.2.1.3). Catalysed by aconitate hydratase 2 / 2-methylisocitrate dehydratase: acnB; aconitate hydratase A / 2-methylisocitrate dehydratase: acnA.
3. Isocitrate => 2-Oxoglutarate. Isocitrate + NADP+ <=> Oxalosuccinate + NADPH + H+ (R01899, EC 1.1.1.42). Catalysed by isocitrate dehydrogenase: icd (ACF2G4_03520). Then: Oxalosuccinate <=> 2-Oxoglutarate + CO2 (R00268, EC 1.1.1.42). Catalysed by isocitrate dehydrogenase: icd. Alternatively: Isocitrate + NADP+ <=> 2-Oxoglutarate + CO2 + NADPH + H+ (R00267, EC 1.1.1.42). Catalysed by isocitrate dehydrogenase: icd.

## Phosphate acetyltransferase-acetate kinase pathway, acetyl-CoA => acetate (module M00579, complete in this genome)
1. Acetyl-CoA <=> Acetyl phosphate. Acetyl-CoA + Orthophosphate <=> CoA + Acetyl phosphate (R00230, EC 2.3.1.8). Catalysed by phosphate acetyltransferase: pta (ACF2G4_08580).
2. Acetyl phosphate <=> Acetate. ATP + Acetate <=> ADP + Acetyl phosphate (R00315, EC 2.7.2.1). Catalysed by acetate kinase: ackA (ACF2G4_08575).

## Reductive pentose phosphate cycle (Calvin cycle) (module M00165, partly present)
1. CO2 + D-Ribulose 1,5-bisphosphate => 3-Phospho-D-glycerate. Reaction R00024.
2. 3-Phospho-D-glycerate <=> 3-Phospho-D-glyceroyl phosphate. Reaction R01512 (pgk), as in step 7 of module M00001.
3. 3-Phospho-D-glyceroyl phosphate <=> D-Glyceraldehyde 3-phosphate. Reaction R01061 (gapA), as in step 6 of module M00001.
4. D-Glyceraldehyde 3-phosphate <=> Glycerone phosphate. Reaction R01015 (ACF2G4_10760), as in step 5 of module M00001.
5. D-Glyceraldehyde 3-phosphate + Glycerone phosphate <=> D-Fructose 1,6-bisphosphate. Reaction R01068 (fbaB), as in step 4 of module M00001.
6. D-Fructose 1,6-bisphosphate => D-Fructose 6-phosphate. D-Fructose 1,6-bisphosphate + H2O <=> D-Fructose 6-phosphate + Orthophosphate (R00762, EC 3.1.3.11). Catalysed by fructose-1,6-bisphosphatase II: glpX (ACF2G4_13890); fructose-1,6-bisphosphatase I: fbp (ACF2G4_11935).
7. D-Fructose 6-phosphate + D-Glyceraldehyde 3-phosphate <=> D-Erythrose 4-phosphate + D-Xylulose 5-phosphate. Reaction R01067 (tkt), as in step 1 of module M00007.
8. D-Erythrose 4-phosphate + Glycerone phosphate => Sedoheptulose 1,7-bisphosphate. Sedoheptulose 1,7-bisphosphate <=> Glycerone phosphate + D-Erythrose 4-phosphate (R01829, EC 4.1.2.13). Catalysed by fructose-bisphosphate aldolase, class I: fbaB.
9. From the product of step 7: D-Erythrose 4-phosphate + D-Fructose 6-phosphate <=> Sedoheptulose 7-phosphate + D-Glyceraldehyde 3-phosphate. Reaction R08575 (tal), as in step 2 of module M00007.
10. From the product of step 8: Sedoheptulose 1,7-bisphosphate => Sedoheptulose 7-phosphate. Reaction R01845.
11. Sedoheptulose 7-phosphate + D-Glyceraldehyde 3-phosphate <=> D-Ribose 5-phosphate + D-Xylulose 5-phosphate. Reaction R01641 (tkt), as in step 3 of module M00007.
12. D-Ribose 5-phosphate <=> D-Ribulose 5-phosphate. Reaction R01056 (rpiA, rpiB), as in step 5 of module M00007.
13. From the product of step 11: D-Xylulose 5-phosphate <=> D-Ribulose 5-phosphate. Reaction R01529 (rpe), as in step 4 of module M00007.
14. D-Ribulose 5-phosphate => D-Ribulose 1,5-bisphosphate. Reaction R01523.

## Pentose phosphate pathway (Pentose phosphate cycle) (module M00004, partly present)
1. beta-D-Glucose 6-phosphate => D-Glucono-1,5-lactone 6-phosphate. beta-D-Glucose 6-phosphate + NADP+ <=> D-Glucono-1,5-lactone 6-phosphate + NADPH + H+ (R02736, EC 1.1.1.363, 1.1.1.49). Catalysed by glucose-6-phosphate 1-dehydrogenase: zwf (ACF2G4_06580). Alternatively: beta-D-Glucose 6-phosphate + NAD+ <=> D-Glucono-1,5-lactone 6-phosphate + NADH + H+ (R10907, EC 1.1.1.363). Catalysed by glucose-6-phosphate 1-dehydrogenase: zwf.
2. D-Glucono-1,5-lactone 6-phosphate => 6-Phospho-D-gluconate. Reaction R02035.
3. 6-Phospho-D-gluconate => D-Ribulose 5-phosphate. 6-Phospho-D-gluconate + NADP+ <=> D-Ribulose 5-phosphate + CO2 + NADPH + H+ (R01528, EC 1.1.1.44). Catalysed by 6-phosphogluconate dehydrogenase: gndA (ACF2G4_07830). Alternatively: 6-Phospho-D-gluconate + NAD+ <=> D-Ribulose 5-phosphate + CO2 + NADH + H+ (R10221, EC 1.1.1.343). Catalysed by 6-phosphogluconate dehydrogenase: gndA.
4. D-Ribulose 5-phosphate <=> D-Xylulose 5-phosphate. Reaction R01529 (rpe), as in step 4 of module M00007.
5. From the product of step 3: D-Ribulose 5-phosphate <=> D-Ribose 5-phosphate. Reaction R01056 (rpiA, rpiB), as in step 5 of module M00007.
6. D-Ribose 5-phosphate + D-Xylulose 5-phosphate <=> Sedoheptulose 7-phosphate + D-Glyceraldehyde 3-phosphate. Reaction R01641 (tkt), as in step 3 of module M00007.
7. Sedoheptulose 7-phosphate + D-Glyceraldehyde 3-phosphate <=> D-Erythrose 4-phosphate + D-Fructose 6-phosphate. Reaction R08575 (tal), as in step 2 of module M00007.
8. D-Erythrose 4-phosphate + D-Xylulose 5-phosphate <=> D-Fructose 6-phosphate + D-Glyceraldehyde 3-phosphate. Reaction R01067 (tkt), as in step 1 of module M00007.
9. D-Fructose 6-phosphate <=> alpha-D-Glucose 6-phosphate. Reaction R13199 (pgi), as in step 2 of module M00001.
10. alpha-D-Glucose 6-phosphate <=> beta-D-Glucose 6-phosphate (R02739, EC 5.3.1.9). Catalysed by glucose-6-phosphate isomerase: pgi.

## Serine biosynthesis, glycerate-3P => serine (module M00020, partly present)
1. 3-Phospho-D-glycerate => 3-Phosphonooxypyruvate. Reaction R01513.
2. 3-Phosphonooxypyruvate => O-Phospho-L-serine. O-Phospho-L-serine + 2-Oxoglutarate <=> 3-Phosphonooxypyruvate + L-Glutamate (R04173, EC 2.6.1.52). Catalysed by phosphoserine aminotransferase: serC (ACF2G4_02500).
3. O-Phospho-L-serine => L-Serine. O-Phospho-L-serine + H2O <=> L-Serine + Orthophosphate (R00582, EC 3.1.3.3). Catalysed by phosphoserine phosphatase: serB (ACF2G4_17290).

## C4-dicarboxylic acid cycle, phosphoenolpyruvate carboxykinase type (module M00170, partly present)
1. Phosphoenolpyruvate => Oxaloacetate. Orthophosphate + Oxaloacetate <=> H2O + Phosphoenolpyruvate + CO2 (R00345, EC 4.1.1.31). Catalysed by phosphoenolpyruvate carboxylase: ppc (ACF2G4_13815).
2. Oxaloacetate <=> L-Aspartate. Reaction R00355.
3. L-Aspartate <=> Oxaloacetate. Reaction R00355.
4. Oxaloacetate => Phosphoenolpyruvate. ATP + Oxaloacetate <=> ADP + Phosphoenolpyruvate + CO2 (R00341, EC 4.1.1.49). Catalysed by phosphoenolpyruvate carboxykinase (ATP): pckA (ACF2G4_12880), pckA (ACF2G4_23055).

## Further reactions
- Acetyl-CoA => Malonyl-CoA. ATP + Acetyl-CoA + HCO3- <=> ADP + Orthophosphate + Malonyl-CoA (R00742, EC 6.4.1.2). Catalysed by acetyl-CoA carboxylase, biotin carboxylase subunit: accC (ACF2G4_12290), accC (ACF2G4_22525), accC (ACF2G4_22640); acetyl-CoA carboxylase carboxyl transferase subunit beta: accD (ACF2G4_08655).
- 3-Hydroxypropionyl-CoA => Propenoyl-CoA. 3-Hydroxypropionyl-CoA <=> Propenoyl-CoA + H2O (R03045, EC 4.2.1.17). Catalysed by 3-hydroxyacyl-CoA dehydrogenase / enoyl-CoA hydratase / 3-hydroxybutyryl-CoA epimerase: fadJ (ACF2G4_08785); 3-hydroxyacyl-CoA dehydrogenase / enoyl-CoA hydratase / 3-hydroxybutyryl-CoA epimerase / enoyl-CoA isomerase: fadB (ACF2G4_15500).
- Crotonoyl-CoA <=> (S)-3-Hydroxybutanoyl-CoA. (S)-3-Hydroxybutanoyl-CoA <=> Crotonoyl-CoA + H2O (R03026, EC 4.2.1.17). Catalysed by 3-hydroxyacyl-CoA dehydrogenase / enoyl-CoA hydratase / 3-hydroxybutyryl-CoA epimerase: fadJ; 3-hydroxyacyl-CoA dehydrogenase / enoyl-CoA hydratase / 3-hydroxybutyryl-CoA epimerase / enoyl-CoA isomerase: fadB.
- (S)-3-Hydroxybutanoyl-CoA <=> Acetoacetyl-CoA. (S)-3-Hydroxybutanoyl-CoA + NAD+ <=> Acetoacetyl-CoA + NADH + H+ (R01975, EC 1.1.1.35). Catalysed by 3-hydroxyacyl-CoA dehydrogenase / enoyl-CoA hydratase / 3-hydroxybutyryl-CoA epimerase: fadJ; 3-hydroxyacyl-CoA dehydrogenase / enoyl-CoA hydratase / 3-hydroxybutyryl-CoA epimerase / enoyl-CoA isomerase: fadB.
- Hydrogen peroxide => Oxygen. 2 Hydrogen peroxide <=> Oxygen + 2 H2O (R00009, EC 1.11.1.6). Catalysed by catalase: ACF2G4_21505.
- Glycine => L-Serine. 5,10-Methylenetetrahydrofolate + Glycine + H2O <=> Tetrahydrofolate + L-Serine (R00945, EC 2.1.2.1). Catalysed by glycine hydroxymethyltransferase: glyA (ACF2G4_09730).
- Acetate => Acetyl-CoA. ATP + Acetate + CoA <=> AMP + Diphosphate + Acetyl-CoA (R00235, EC 6.2.1.1). Catalysed by acetyl-CoA synthetase: acs (ACF2G4_16050).
- 10-Formyltetrahydrofolate => 5,10-Methenyltetrahydrofolate. 5,10-Methenyltetrahydrofolate + H2O <=> 10-Formyltetrahydrofolate + H+ (R01655, EC 3.5.4.9). Catalysed by methylenetetrahydrofolate dehydrogenase (NADP+) / methenyltetrahydrofolate cyclohydrolase: folD (ACF2G4_00940).
- 5,10-Methenyltetrahydrofolate => 5,10-Methylenetetrahydrofolate. 5,10-Methylenetetrahydrofolate + NADP+ <=> 5,10-Methenyltetrahydrofolate + NADPH (R01220, EC 1.5.1.5). Catalysed by methylenetetrahydrofolate dehydrogenase (NADP+) / methenyltetrahydrofolate cyclohydrolase: folD.
- 5,10-Methylenetetrahydrofolate => 5-Methyltetrahydrofolate. 5-Methyltetrahydrofolate + NAD+ <=> 5,10-Methylenetetrahydrofolate + NADH + H+ (R07168, EC 1.5.1.54). Catalysed by methylenetetrahydrofolate reductase (NADH): metF (ACF2G4_13820).
- (S)-Malate <=> Pyruvate + CO2. (S)-Malate + NADP+ <=> Pyruvate + CO2 + NADPH + H+ (R00216, EC 1.1.1.40). Catalysed by malate dehydrogenase (oxaloacetate-decarboxylating)(NADP+): maeB (ACF2G4_09295).
- D-Ribose 5-phosphate <=> 5-Phospho-alpha-D-ribose 1-diphosphate. ATP + D-Ribose 5-phosphate <=> AMP + 5-Phospho-alpha-D-ribose 1-diphosphate (R01049, EC 2.7.6.1). Catalysed by ribose-phosphate pyrophosphokinase: prs (ACF2G4_03845).
- (Z)-But-2-ene-1,2,3-tricarboxylate <=> (2S,3R)-3-Hydroxybutane-1,2,3-tricarboxylate. (2S,3R)-3-Hydroxybutane-1,2,3-tricarboxylate <=> (Z)-But-2-ene-1,2,3-tricarboxylate + H2O (R04425, EC 4.2.1.99). Catalysed by aconitate hydratase 2 / 2-methylisocitrate dehydratase: acnB; aconitate hydratase A / 2-methylisocitrate dehydratase: acnA.
- Pyruvate => Acetyl-CoA. Pyruvate + CoA + NAD+ <=> Acetyl-CoA + CO2 + NADH + H+ (R00209, EC 1.2.1.104). Catalysed by pyruvate dehydrogenase E1 component: aceE (ACF2G4_17840); dihydrolipoyl dehydrogenase: lpdA; pyruvate dehydrogenase E2 component (dihydrolipoyllysine-residue acetyltransferase): aceF (ACF2G4_17845).
- 2-Oxoglutarate => Succinyl-CoA. 2-Oxoglutarate + CoA + NAD+ <=> Succinyl-CoA + CO2 + NADH + H+ (R08549, EC 1.2.1.105). Catalysed by 2-oxoglutarate dehydrogenase E1 component: sucA; dihydrolipoyl dehydrogenase: lpdA; 2-oxoglutarate dehydrogenase E2 component (dihydrolipoamide succinyltransferase): odhB.
- alpha-D-Glucose 6-phosphate <=> beta-D-Fructose 6-phosphate (R02740, EC 5.3.1.9). Catalysed by glucose-6-phosphate isomerase: pgi.
- L-Serine => Ammonia + Pyruvate. L-Serine <=> Pyruvate + Ammonia (R00220, EC 4.3.1.19). Catalysed by threonine dehydratase: ilvA (ACF2G4_13670).
- Formate => CO2. Formate + NAD+ <=> H+ + CO2 + NADH (R00519, EC 1.17.1.9). Catalysed by formate dehydrogenase major subunit: fdhF (ACF2G4_19725).
- Formaldehyde => Formate. S-Formylglutathione + H2O <=> Formate + Glutathione (R00527, EC 3.1.2.12). Catalysed by S-formylglutathione hydrolase: fghA (ACF2G4_08170).
- Formaldehyde => Formate. S-(Hydroxymethyl)glutathione + NAD+ <=> S-Formylglutathione + NADH + H+ (R06983, EC 1.1.1.284). Catalysed by S-(hydroxymethyl)glutathione dehydrogenase / alcohol dehydrogenase: ACF2G4_08165.

## Modules complete in this genome
- Cysteine biosynthesis, serine => cysteine (M00021)
- Citrate cycle, first carbon oxidation, oxaloacetate => 2-oxoglutarate (M00010)
- Citrate cycle, second carbon oxidation, 2-oxoglutarate => oxaloacetate (M00011)
- Glyoxylate cycle (M00012)
- Glycolysis, core module involving three-carbon compounds (M00002)
- PRPP biosynthesis, ribose-5P => PRPP (M00005)
- Glycolysis (Embden-Meyerhof pathway), glucose => pyruvate (M00001)
- Pentose phosphate pathway, non-oxidative phase, fructose-6P => ribose-5P (M00007)
- Glycine cleavage system (M00621)
- Phosphate acetyltransferase-acetate kinase pathway, acetyl-CoA => acetate (M00579)
- CAM (Crassulacean acid metabolism), dark (M00168)
- Pyruvate oxidation, pyruvate => acetyl-CoA (M00307)
